One subsystem of panAcinetobacter_lwoffii (opencobra/cobratoolbox), a genome-scale metabolic model of Acinetobacter lwoffii WJ10621: 11 reactions and 21 genes.

reaction | equation | compartment | EC | gene rule | PMID
(S)-3-Hydroxybutanoyl-coa[c] 3-epimerase | (S)-3-hydroxybutanoyl-CoA(4-) <-> (R)-3-hydroxybutanoyl-CoA(4-) | cytosol | - | (g.23426.CDS.1632 or g.23426.CDS.1521 or g.23426.CDS.1260 or g.23426.CDS.2964) or (g.23426.CDS.1521 or g.23426.CDS.1260 or g.23426.CDS.1632 or g.23426.CDS.2964) | -
Acetyl-CoA:acetoacetyl-CoA transferase, reversible | Acetoacetyl-CoA + Acetate <-> Acetoacetate + Acetyl-CoA | cytosol | - | unknown gene and (g.23426.CDS.1846 or g.23426.CDS.1661) | -
acetoin dehydrogenase complex | (R)-Acetoin + Coenzyme A + Nicotinamide adenine dinucleotide <-> Acetaldehyde + Acetyl-CoA + proton + Nicotinamide adenine dinucleotide - reduced | cytosol | - | g.23426.CDS.448 and g.23426.CDS.134 and g.23426.CDS.474 and g.23426.CDS.358 | -
Acetyl-CoA:butyrate-CoA transferase, reversible | Acetate + Butanoyl-CoA <-> Acetyl-CoA + Butyrate | cytosol | - | (g.23426.CDS.1661 or g.23426.CDS.1846) and unknown gene | -
acyl-CoA dehydrogenase (hexanoyl-CoA) | proton + trans-Hex-2-enoyl-CoA + Nicotinamide adenine dinucleotide - reduced <-> Hexanoyl-CoA (n-C6:0CoA) + Nicotinamide adenine dinucleotide | cytosol | 1.3.1.44 | g.23426.CDS.575 or g.23426.CDS.992 or g.23426.CDS.2834 or g.23426.CDS.108 | -
R R butanediol dehydrogenase | R R 2 3 Butanediol + Nicotinamide adenine dinucleotide <-> (R)-Acetoin + proton + Nicotinamide adenine dinucleotide - reduced | cytosol | 1.1.1.4 | g.23426.CDS.768 | -
Hydroxymethylglutaryl-CoA lyase | Hydroxymethylglutaryl-CoA -> Acetoacetate + Acetyl-CoA | cytosol | 4.1.3.4 | g.23426.CDS.938 | -
(S,S)-Butane-2,3-diol:NAD+ oxidoreductase | (S,S)-2,3-Butanediol + Nicotinamide adenine dinucleotide <-> (S)-Acetoin + proton + Nicotinamide adenine dinucleotide - reduced | cytosol | - | g.23426.CDS.768 or g.23426.CDS.865 | -
succinate-semialdehyde dehydrogenase (NADP), reversible | Water + Nicotinamide adenine dinucleotide phosphate + Succinic semialdehyde <-> 2 proton + Nicotinamide adenine dinucleotide phosphate - reduced + Succinate | cytosol | - | g.23426.CDS.1563 | -
acyl-CoA dehydrogenase (butanoyl-CoA) | crotonoyl-CoA(4-) + proton + Nicotinamide adenine dinucleotide - reduced <-> Butanoyl-CoA + Nicotinamide adenine dinucleotide | cytosol | 1.3.1.44, 1.3.1.9, 1.3.99.2 | (g.23426.CDS.992 or g.23426.CDS.575 or g.23426.CDS.2834 or g.23426.CDS.108) or (g.23426.CDS.892 or g.23426.CDS.515) | -
acyl-CoA dehydrogenase (butanoyl-CoA) | Butanoyl-CoA + Flavin adenine dinucleotide oxidized -> crotonoyl-CoA(4-) + Flavin adenine dinucleotide reduced | cytosol | - | g.23426.CDS.1393 | -

Genes: g.23426.CDS.1632, g.23426.CDS.1521, g.23426.CDS.1260, g.23426.CDS.2964, g.23426.CDS.1846, g.23426.CDS.1661, g.23426.CDS.992, g.23426.CDS.575, g.23426.CDS.2834, g.23426.CDS.108, g.23426.CDS.892, g.23426.CDS.515, g.23426.CDS.1393, g.23426.CDS.448, g.23426.CDS.134, g.23426.CDS.474, g.23426.CDS.358, g.23426.CDS.768, g.23426.CDS.938, g.23426.CDS.865, g.23426.CDS.1563

Subsystem: Butanoate metabolism